One subsystem of Gut microbiome atlas model msp_0696, a genome-scale metabolic model of Acidaminococcus fermentans (metagenomic species pangenome msp_0696): 5 reactions.
The model file names no subsystems; reactions are grouped by the subsystem or pathway that their identifiers have in BiGG, VMH, KEGG or MetaCyc, so a group may be only a fragment of its pathway.

- D-arabino-6-Phospho-hex-3-ulose <=> D-fructose-6-phosphate in the cytosol. rxn03644 (EC 5.-.-.-), no gene assigned.
- ATP + D-fructose-6-phosphate => ADP + D-fructose-1,6-bisphosphate in the cytosol. ATP:D-fructose-6-phosphate 1-phosphotransferase (EC 2.7.1.11), no gene assigned.
- H2O + D-fructose-1,6-bisphosphate => Phosphate + H+ + D-fructose-6-phosphate in the cytosol. D-Fructose-1,6-bisphosphate 1-phosphohydrolase (EC 3.1.3.11), no gene assigned.
- D-fructose-1,6-bisphosphate <=> Glycerone-phosphate + Glyceraldehyde3-phosphate in the cytosol. D-Fructose-1,6-bisphosphate D-glyceraldehyde-3-phosphate-lyase (EC 4.1.2.13), no gene assigned.
- H2O + Formylmethanofuran <=> Formate + Methanofuran in the cytosol. rxn07849 (EC 1.2.99.5), no gene assigned.

Subsystem: Methane metabolism